Bacterial chemotaxis - Escherichia coli O44:H18 042 (EAEC)
KEGG pathway elo02030
Organism: Escherichia coli O44:H18 042 (EAEC) (Prokaryotes > Bacteria > Enterobacteria > Escherichia)
The steps and any description are KEGG's general ones. This genome's genes are matched to them by orthology.
Class: Cellular Processes > Cell motility

[Interactions and regulation (reference wiring, genes placed by orthology)]
  cheA activates cheY and cheB by phosphorylation.
  cheB activates and inhibits tar group (tar, trg, tap, EC042_4852 [tsr]) and air by demethylation.
  air activates the complex of cheW + cheA.
  tar group activates the complex of cheW + cheA.
  cheY acts indirectly on the complex of lfiN/fliN + lfiM/fliM + lfiG/fliG.
  The complex of lfiN/fliN + lfiM/fliM + lfiG/fliG acts indirectly on the complex of lafT/motA + lafU/motB.
  cheR activates and inhibits tar group and air by methylation.
  cheZ inhibits cheY by dephosphorylation.
  lfiN/fliN inhibits cheY by dephosphorylation.
  Maltose activates malE.
  malE activates tar.
  tar activates the complex of cheW + cheA.
  D-Ribose activates rbsB.
  rbsB activates trg.
  trg activates the complex of cheW + cheA.
  D-Galactose activates mglB.
  mglB activates trg.
  Dipeptide activates dppA.
  dppA activates tap.
  tap activates the complex of cheW + cheA.
  Serine activates EC042_4852 [tsr].
  EC042_4852 [tsr] activates the complex of cheW + cheA.
  L-Aspartate activates tar.

[Genes]
  EC042_4852: methyl-accepting chemotaxis protein [K05874]
  tar (EC042_2052): methyl-accepting chemotaxis protein II (aspartate chemoreceptor protein) [K05875]
  trg (EC042_1549): methyl-accepting chemotaxis protein III (ribose an galactose chemoreceptor protein) [K05876]
  tap (EC042_2051): methyl-accepting chemotaxis protein IV (dipeptide chemoreceptor protein) [K05877]
  air (EC042_3365): aerotaxis receptor protein [K03776]
  malE (EC042_4403): maltose transport system, substrate-binding protein [K10108]
  rbsB (EC042_4138): D-ribose ABC transporter, substrate-binding protein [K10439]
  mglB (EC042_2383): D-galactose ABC transporter, substrate-binding protein [K10540]
  dppA (EC042_3850): dipeptide ABC transporter, substrate-binding protein [K12368]
  cheA (EC042_2054): chemotaxis protein CheA [K03407; EC 2.7.13.3]
  cheW (EC042_2053): chemotaxis protein [K03408]
  cheY (EC042_2048): chemotaxis protein CheY [K03413]
  cheZ (EC042_2047): chemotaxis protein CheZ [K03414]
  cheB (EC042_2049): Chemotaxis response regulator protein-glutamate methylesterase [K03412; EC 3.1.1.61, 3.5.1.44]
  cheR (EC042_2050): chemotaxis protein methyltransferase [K00575; EC 2.1.1.80]
  lfiG (EC042_0255): lateral flagellar C-ring switch protein (FliG-like) [K02410]
  fliG (EC042_2098): flagellar motor switch protein FliG [K02410]
  lfiM (EC042_0251): lateral flagellar export/assembly protein (FliM-like) [K02416]
  fliM (EC042_2104): flagellar motor switch protein FliM [K02416]
  lfiN (EC042_0250): lateral flagellar export/assembly protein (FliN-like) [K02417]
  fliN (EC042_2105): flagellar motor switch protein FliN [K02417]
  lafT (EC042_0287): lateral flagellar motor protein A (MotA-like) [K02556]
  motA (EC042_2056): chemotaxis protein MotA (motility protein A) [K02556]
  lafU (EC042_0288): lateral flagellar motor protein B (MotB-like) [K02557]
  motB (EC042_2055): chemotaxis protein MotB (motility protein B) [K02557]
